# Starch and sucrose metabolism - Pseudomonas sp. JY-Q
KEGG pathway psjy00500
Organism: Pseudomonas sp. JY-Q (Prokaryotes > Bacteria > other Gammaproteobacteria > Pseudomonas)
Genes are placed on KEGG's reference pathway by orthology. The organism may not use every step.
Class: Metabolism > Carbohydrate metabolism

[Trehalose biosynthesis, D-glucose-1P => trehalose (module M00565, partly present)]
1) D-Glucose 1-phosphate => ADP-glucose. Reaction R00948. No gene is listed for this step.
2) ADP-glucose => Amylose. ADP-glucose + Amylose <=> ADP + Amylose (R02421, EC 2.4.1.21). Catalysed by starch synthase: AA098_18380.
3) Amylose <=> Starch (R02110, EC 2.4.1.18). Catalysed by 1,4-alpha-glucan branching enzyme: AA098_18420.
4) Starch => Maltodextrin. Starch + n H2O <=> (n+1) Maltodextrin (R11261, EC 3.2.1.68). Catalysed by isoamylase: AA098_18405.
5) Maltodextrin <=> 1-alpha-D-[(1->4)-alpha-D-Glucosyl](n-1)-alpha-D-glucopyranoside (R01824, EC 5.4.99.15). Catalysed by (1->4)-alpha-D-glucan 1-alpha-D-glucosylmutase: AA098_18395.
6) 1-alpha-D-[(1->4)-alpha-D-Glucosyl](n-1)-alpha-D-glucopyranoside => alpha,alpha-Trehalose. 1-alpha-D-[(1->4)-alpha-D-Glucosyl](n-1)-alpha-D-glucopyranoside + H2O <=> alpha,alpha-Trehalose + Maltodextrin (R11256, EC 3.2.1.141). Catalysed by maltooligosyltrehalose trehalohydrolase: AA098_18385.

[Glycogen degradation, glycogen => glucose-6P (module M00855, partly present)]
1) Starch => D-Glucose 1-phosphate. Starch + Orthophosphate <=> Amylose + D-Glucose 1-phosphate (R02111, EC 2.4.1.1). Catalysed by glycogen phosphorylase: AA098_01760; 4-alpha-glucanotransferase: AA098_18390.
2) D-Glucose 1-phosphate <=> D-Glucose 6-phosphate (R08639, EC 5.4.2.2). Catalysed by phosphoglucomutase: AA098_11850; phosphomannomutase / phosphoglucomutase: AA098_00535.

[Further reactions]
D-Glucose 1-phosphate => UDP-glucose. UTP + D-Glucose 1-phosphate <=> Diphosphate + UDP-glucose (R00289, EC 2.7.7.9). Catalysed by UTP--glucose-1-phosphate uridylyltransferase: AA098_17540.
D-Glucose => D-Glucose 6-phosphate. ATP + D-Glucose <=> ADP + D-Glucose 6-phosphate (R00299, EC 2.7.1.2). Catalysed by glucokinase: AA098_22370.
D-Glucose 6-phosphate <=> D-Fructose 6-phosphate (R00771, EC 5.3.1.9). Catalysed by glucose-6-phosphate isomerase: AA098_04355.
alpha-Maltose 1-phosphate => Amylose. alpha-Maltose 1-phosphate + Amylose(n) <=> Orthophosphate + Amylose(n+2) (R09994, EC 2.4.99.16). Catalysed by starch synthase (maltosyl-transferring): AA098_18430.
Cellobiose => D-Glucose. Cellobiose + H2O <=> 2 D-Glucose (R00306, EC 3.2.1.21). Catalysed by beta-glucosidase: AA098_05585.
Cellodextrin => Cellobiose + D-Glucose. Cellodextrin + (n-2) H2O <=> (n-2) D-Glucose + Cellobiose (R02887, EC 3.2.1.21). Catalysed by beta-glucosidase: AA098_05585.
Starch <=> Dextrin + Maltose (R02112, EC 3.2.1.1). Catalysed by maltose alpha-D-glucosyltransferase / alpha-amylase: AA098_18425.
Maltose <=> alpha,alpha-Trehalose (R01557, EC 5.4.99.16). Catalysed by maltose alpha-D-glucosyltransferase / alpha-amylase: AA098_18425.
Maltose => D-Glucose + Amylose. Amylose + n D-Glucose <=> n Maltose (R05196, EC 2.4.1.25). Catalysed by 4-alpha-glucanotransferase: AA098_18390.
Maltodextrin => Maltose. Maltodextrin + H2O <=> Maltose (R11262, EC 3.2.1.1). Catalysed by maltose alpha-D-glucosyltransferase / alpha-amylase: AA098_18425.
beta-D-Glucoside => D-Glucose. beta-D-Glucoside + H2O <=> D-Glucose + ROH (R03527, EC 3.2.1.21). Catalysed by beta-glucosidase: AA098_05585.
